A KEGG organism pathway
Organism: Stenotrophomonas sp. MYb57 (Prokaryotes > Bacteria > other Gammaproteobacteria > Stenotrophomonas)
Genes are placed on KEGG's reference pathway by orthology. The organism may not use every step.

Reaction sequence 1 (genes listed for only part of it):
Step 1: L-Glutamate => 4-Aminobutanoate. Reaction R00261. No gene is listed for this step.
Step 2: 4-Aminobutanoate <=> Succinate semialdehyde. 4-Aminobutanoate + 2-Oxoglutarate <=> Succinate semialdehyde + L-Glutamate (R01648, EC 2.6.1.19). Catalysed by 4-aminobutyrate aminotransferase / (S)-3-amino-2-methylpropionate transaminase / 5-aminovalerate transaminase: CLM74_06805.
Step 3: Succinate semialdehyde => Succinate. Succinate semialdehyde + NAD+ + H2O <=> Succinate + NADH + H+ (R00713, EC 1.2.1.16, 1.2.1.24). Catalysed by succinate-semialdehyde dehydrogenase / glutarate-semialdehyde dehydrogenase: CLM74_07650; succinate-semialdehyde dehydrogenase: CLM74_10225. Alternatively: Succinate semialdehyde + NADP+ + H2O <=> Succinate + NADPH + H+ (R00714, EC 1.2.1.16, 1.2.1.79). Catalysed by succinate-semialdehyde dehydrogenase / glutarate-semialdehyde dehydrogenase: CLM74_07650; succinate-semialdehyde dehydrogenase: CLM74_10225.

Further reactions:
- L-Glutamate <=> Ammonia + 2-Oxoglutarate. L-Glutamate + NAD+ + H2O <=> 2-Oxoglutarate + Ammonia + NADH + H+ (R00243, EC 1.4.1.2). Catalysed by glutamate dehydrogenase: CLM74_13845.
- L-Glutamate <=> Ammonia + 2-Oxoglutarate. L-Glutamate + NADP+ + H2O <=> 2-Oxoglutarate + Ammonia + NADPH + H+ (R00248, EC 1.4.1.13). Catalysed by glutamate synthase (NADPH) large chain: CLM74_00410; glutamate synthase (NADPH) small chain: CLM74_00405.
- L-Glutamine + 2-Oxoglutarate => L-Glutamate. 2 L-Glutamate + NADP+ <=> L-Glutamine + 2-Oxoglutarate + NADPH + H+ (R00114, EC 1.4.1.13). Catalysed by glutamate synthase (NADPH) large chain: CLM74_00410; glutamate synthase (NADPH) small chain: CLM74_00405.
- L-Glutamate => L-Glutamine. ATP + L-Glutamate + Ammonia <=> ADP + Orthophosphate + L-Glutamine (R00253, EC 6.3.1.2). Catalysed by glutamine synthetase: glnA (CLM74_00600), CLM74_07620.
- L-Glutamine => Ammonia + L-Glutamate. L-Glutamine + H2O <=> L-Glutamate + Ammonia (R00256, EC 6.3.5.5). Catalysed by carbamoyl-phosphate synthase large subunit: carB (CLM74_10165); carbamoyl-phosphate synthase small subunit: CLM74_10155.
- L-Glutamine => Carbamoyl phosphate. 2 ATP + L-Glutamine + HCO3- + H2O <=> 2 ADP + Orthophosphate + L-Glutamate + Carbamoyl phosphate (R00575, EC 6.3.5.5). Catalysed by carbamoyl-phosphate synthase large subunit: carB; carbamoyl-phosphate synthase small subunit: CLM74_10155.
- 2-Oxoglutaramate => 2-Oxoglutarate. 2-Oxoglutaramate + H2O <=> 2-Oxoglutarate + Ammonia (R00269, EC 3.5.1.3). Catalysed by omega-amidase: CLM74_14300.
- L-Glutamine => D-Glucosamine 6-phosphate. L-Glutamine + D-Fructose 6-phosphate <=> L-Glutamate + D-Glucosamine 6-phosphate (R00768, EC 2.6.1.16). Catalysed by glutamine---fructose-6-phosphate transaminase (isomerizing): CLM74_18000, glmS (CLM74_18380).
- L-Glutamine => 5-Phosphoribosylamine. 5-Phosphoribosylamine + Diphosphate + L-Glutamate <=> L-Glutamine + 5-Phospho-alpha-D-ribose 1-diphosphate + H2O (R01072, EC 2.4.2.14). Catalysed by amidophosphoribosyltransferase: CLM74_04345.
- (S)-1-Pyrroline-5-carboxylate <=> L-Glutamate. (S)-1-Pyrroline-5-carboxylate + NAD+ + 2 H2O <=> L-Glutamate + NADH + H+ (R00707, EC 1.2.1.88). Catalysed by RHH-type transcriptional regulator, proline utilization regulon repressor / proline dehydrogenase / delta 1-pyrroline-5-carboxylate dehydrogenase: CLM74_01735.
- (S)-1-Pyrroline-5-carboxylate <=> L-Glutamate. (S)-1-Pyrroline-5-carboxylate + NADP+ + 2 H2O <=> L-Glutamate + NADPH + H+ (R00708, EC 1.2.1.88). Catalysed by RHH-type transcriptional regulator, proline utilization regulon repressor / proline dehydrogenase / delta 1-pyrroline-5-carboxylate dehydrogenase: CLM74_01735.
- L-Alanine <=> Pyruvate. L-Alanine + 2-Oxoglutarate <=> Pyruvate + L-Glutamate (R00258, EC 2.6.1.2). Catalysed by alanine-synthesizing transaminase: CLM74_17725.
- 2-Oxosuccinamate => Oxaloacetate. 2-Oxosuccinamate + H2O <=> Oxaloacetate + Ammonia (R00348, EC 3.5.1.3). Catalysed by omega-amidase: CLM74_14300.
- L-Asparagine => L-Aspartate. L-Asparagine + H2O <=> L-Aspartate + Ammonia (R00485, EC 3.5.1.1). Catalysed by L-asparaginase: CLM74_03845; L-asparaginase / beta-aspartyl-peptidase: CLM74_03970.
- L-Aspartate <=> L-Asparagine. ATP + L-Aspartate + L-Glutamine + H2O <=> AMP + Diphosphate + L-Asparagine + L-Glutamate (R00578, EC 6.3.5.4). Catalysed by asparagine synthase (glutamine-hydrolysing): asnB (CLM74_02555), asnB (CLM74_06605), asnB (CLM74_07305), asnB (CLM74_14010).
- L-Aspartate => N6-(1,2-Dicarboxyethyl)-AMP. GTP + IMP + L-Aspartate <=> GDP + Orthophosphate + N6-(1,2-Dicarboxyethyl)-AMP (R01135, EC 6.3.4.4). Catalysed by adenylosuccinate synthase: CLM74_15995.
- N6-(1,2-Dicarboxyethyl)-AMP => Fumarate. N6-(1,2-Dicarboxyethyl)-AMP <=> Fumarate + AMP (R01083, EC 4.3.2.2). Catalysed by adenylosuccinate lyase: CLM74_13955.
- L-Aspartate => N-Carbamoyl-L-aspartate. Carbamoyl phosphate + L-Aspartate <=> Orthophosphate + N-Carbamoyl-L-aspartate (R01397, EC 2.1.3.2). Catalysed by aspartate carbamoyltransferase catalytic subunit: pyrB (CLM74_05065).
- L-Aspartate => N-(L-Arginino)succinate. ATP + L-Citrulline + L-Aspartate <=> AMP + Diphosphate + N-(L-Arginino)succinate (R01954, EC 6.3.4.5). Catalysed by argininosuccinate synthase: CLM74_14465.
- N-(L-Arginino)succinate => Fumarate. N-(L-Arginino)succinate <=> Fumarate + L-Arginine (R01086, EC 4.3.2.1). Catalysed by argininosuccinate lyase: argH (CLM74_14440).

This pathway is Alanine, aspartate and glutamate metabolism - Stenotrophomonas sp. MYb57.
KEGG pathway stem00250
Class: Metabolism > Amino acid metabolism
